One subsystem of Salmonella typhimurium LT2 SEED model (ModelSEED/ProjectNotebooks), a genome-scale metabolic model of Salmonella enterica subsp. enterica serovar Typhimurium str. LT2: 8 reactions and 6 genes.

1. GTP 7,8-8,9-dihydrolase (pyrophosphate-forming), EC 3.5.4.25
   3 H2O + GTP → PPi + Formate + H+ + 2,5-Diamino-6-(5'-phosphoribosylamino)-4-pyrimidineone  (cytosol)
   Genes: peg.1657

2. 2,5-Diamino-6-hydroxy-4-(5-phosphoribosylamino)-pyrimidine, EC 3.5.4.26
   H2O + H+ + 2,5-Diamino-6-(5'-phosphoribosylamino)-4-pyrimidineone → NH3 + 5-Amino-6--5-phosphoribosylaminouracil  (cytosol)
   Genes: peg.401

3. 5-amino-6-(5-phosphoribitylamino)uracil:NADP+ 1'-oxidoreductase, EC 1.1.1.193
   NADP + 5-Amino-6--5-phosphoribitylaminouracil ⇌ NADPH + H+ + 5-Amino-6--5-phosphoribosylaminouracil  (cytosol)
   Genes: peg.401

4. 3,4-Dihydroxy-2-butanone 4-phosphate synthase, EC 4.1.99.12
   D-Ribulose5-phosphate → Formate + H+ + 3-4-dihydroxy-2-butanone4-phosphate  (cytosol)
   Genes: peg.1657 and peg.3086

5. 6,7-Dimethyl-8-(1-D-ribityl)lumazine:6,7-dimethyl-8-(1-D-ribityl), EC 2.5.1.9
   4--1-D-Ribitylamino-5-aminouracil + 3-4-dihydroxy-2-butanone4-phosphate ⇌ 2 H2O + Phosphate + H+ + 6-7-Dimethyl-8--1-D-ribityllumazine  (cytosol)
   Genes: peg.402

6. 6,7-Dimethyl-8-(1-D-ribityl)lumazine:6,7-dimethyl-8-(1-D-ribityl), EC 2.5.1.9
   2 6-7-Dimethyl-8--1-D-ribityllumazine → Riboflavin + 4--1-D-Ribitylamino-5-aminouracil  (cytosol)
   Genes: peg.1380

7. ATP:riboflavin 5'-phosphotransferase, EC 2.7.1.26
   ATP + Riboflavin ⇌ ADP + FMN  (cytosol)
   Genes: peg.46

8. ATP:FMN adenylyltransferase, EC 2.7.7.2
   ATP + FMN → PPi + FAD  (cytosol)
   Genes: peg.46

Genes: peg.1380, peg.1657, peg.402, peg.3086, peg.401, peg.46

Subsystem: Riboflavin, FMN and FAD metabolism